One subsystem of Parageobacillus_toebii_MAG_01_testmultiplegenomes (TheMEMOLab/SalmonMicrobialGenomeAtlas_SMGA), a genome-scale metabolic model of Parageobacillus toebii: 29 reactions.

reaction | equation | compartment | EC | gene rule | PMID
3-Deoxy-D-manno-octulosonate synthase | D-Arabinose + Pyruvate => 3-Deoxy-D-manno-2-octulosonate | cytosol | - | - | -
3-deoxy-manno-octulosonate cytidylyltransferase | CTP + 3-Deoxy-D-manno-2-octulosonate => CMP-3-deoxy-D-manno-octulosonate + Diphosphate | cytosol | 2.7.7.38 | - | -
3-deoxy-D-manno-octulosonic acid transferase | CMP-3-deoxy-D-manno-octulosonate + KDO-lipid IV(A) <=> CMP + proton + KDO(2)-lipid IV(A) | cytosol | - | - | -
Endotoxin Synthesis (lauroyl transferase) | Dodecanoyl-ACP (n-C12:0ACP) + KDO(2)-lipid IV(A) => acyl carrier protein + KDO(2)-lipid IV(A) with laurate | cytosol | 2.3.1.241 | - | -
Endotoxin Synthesis (myristoyl transferase) | KDO(2)-lipid IV(A) with laurate + Myristoyl-ACP (n-C14:0ACP) => acyl carrier protein + KDO(2)-lipid (A) | cytosol | 2.3.1.243 | - | -
heptosyltransferase I (LPS core synthesis) | ADP-L-glycero-D-manno-heptose + KDO(2)-lipid (A) => ADP + proton + heptosyl-kdo2-lipidA | cytosol | 2.4 | - | -
heptosyltransferase II (LPS core synthesis) | ADP-L-glycero-D-manno-heptose + heptosyl-kdo2-lipidA => ADP + proton + heptosyl-heptosyl-kdo2-lipidA | cytosol | 2 | - | -
LPS heptose kinase I (LPS core synthesis) | ATP + heptosyl-heptosyl-kdo2-lipidA => ADP + proton + phospho-heptosyl-heptosyl-kdo2-lipidA | cytosol | - | - | -
heptosyltransferase III (LPS core synthesis) | ADP-L-glycero-D-manno-heptose + phospho-heptosyl-heptosyl-kdo2-lipidA => ADP + proton + heptosyl-phospho-heptosyl-heptosyl-kdo2-lipidA | cytosol | - | - | -
LPS heptose kinase II (LPS core synthesis) | ATP + heptosyl-phospho-heptosyl-heptosyl-kdo2-lipidA => ADP + proton + phospho-heptosyl-phospho-heptosyl-heptosyl-kdo2-lipidA | cytosol | - | - | -
3-deoxy-D-manno-octulosonic acid transferase III (LPS core biosynthesis) | CMP-3-deoxy-D-manno-octulosonate + phospho-heptosyl-phospho-heptosyl-heptosyl-kdo2-lipidA => CMP + proton + kdo-phospho-heptosyl-phospho-heptosyl-heptosyl-kdo2-lipidA | cytosol | - | - | -
rhamnosyltransferase I (LPS core biosynthesis) | dTDP-L-rhamnose + kdo-phospho-heptosyl-phospho-heptosyl-heptosyl-kdo2-lipidA => dTDP + proton + inner core oligosaccharide lipid A (E coli) | cytosol | - | - | -
glucosyltransferase I (LPS core synthesis) | inner core oligosaccharide lipid A (E coli) + UDPglucose => glucosyl-inner core oligosaccharide lipid A + proton + UDP | cytosol | - | - | -
galactosyltransferase I (LPS core synthesis) | glucosyl-inner core oligosaccharide lipid A + UDPglucose => galactosyl-glucosyl-inner core oligosaccharide lipid A + proton + UDP | cytosol | - | - | -
glucosyltransferase II (LPS core synthesis) | galactosyl-glucosyl-inner core oligosaccharide lipid A + UDPglucose => glucosyl-galactosyl-glucosyl-inner core oligosaccharide lipid A + proton + UDP | cytosol | - | - | -
glucosyltransferase III (LPS core synthesis) | glucosyl-galactosyl-glucosyl-inner core oligosaccharide lipid A + UDPglucose => glucosyl-glucosyl-galactosyl-glucosyl-inner core oligosaccharide lipid A + proton + UDP | cytosol | - | - | -
heptosyltransferase IV (LPS core synthesis) | ADP-L-glycero-D-manno-heptose + glucosyl-glucosyl-galactosyl-glucosyl-inner core oligosaccharide lipid A => ADP + core oligosaccharide lipid A + proton | cytosol | 2.4.1.56 | - | -
3-deoxy-D-manno-octulosonic acid transferase | CMP-3-deoxy-D-manno-octulosonate + 2,3,23-Tetrakis(beta-hydroxymyristoyl)-D-glucosaminyl-1,6-beta-D-glucosamine 1,4-bisphosphate => CMP + proton + KDO-lipid IV(A) | cytosol | 2.4.99.12 | - | -
sedoheptulose 7-phosphate isomerase (reversible) | Sedoheptulose 7-phosphate <=> D-Glycero-D-manno-heptose 7-phosphate | cytosol | - | - | -
D-glycero-D-manno-heptose 7-phosphate kinase | ATP + D-Glycero-D-manno-heptose 7-phosphate => ADP + D-Glycero-D-manno-heptose 1,7-bisphosphate + proton | cytosol | - | - | -
D-glycero-D-manno-heptose 1,7-bisphosphate phosphatase | D-Glycero-D-manno-heptose 1,7-bisphosphate + Water => D-Glycero-D-manno-heptose 1-phosphate + hydrogenphosphate | cytosol | - | - | -
D-glycero-D-manno-hepose 1-phosphate adenyltransferase | ATP + D-Glycero-D-manno-heptose 1-phosphate + proton => ADP-D-glycero-D-manno-heptose + Diphosphate | cytosol | 2.7.7.70 | - | -
ADP-D-glycero-D-manno-heptose epimerase | ADP-D-glycero-D-manno-heptose => ADP-L-glycero-D-manno-heptose | cytosol | 5.1.3.20 | - | -
dTDP-4-dehydrorhamnose reductase, reversible | dTDP-4-dehydro-6-deoxy-L-mannose(2-) + proton + Nicotinamide adenine dinucleotide phosphate - reduced <=> dTDP-L-rhamnose + Nicotinamide adenine dinucleotide phosphate | cytosol | - | - | -
UDP-3-O-acetylglucosamine deacetylase | Water + UDP-3-O-(3-hydroxytetradecanoyl)-N-acetylglucosamine => Acetate + UDP-3-O-(3-hydroxytetradecanoyl)-D-glucosamine | cytosol | 3.5.1.108 | - | -
UDP-3-O-(3-hydroxymyristoyl)glucosamine acyltransferase | (R)-3-Hydroxytetradecanoyl-[acyl-carrier protein] + UDP-3-O-(3-hydroxytetradecanoyl)-D-glucosamine => acyl carrier protein + proton + UDP-2,3-bis(3-hydroxytetradecanoyl)glucosamine | cytosol | 2.3.1.191 | - | -
Lipid A disaccaride synthase | 2,3-Bis(3-hydroxytetradecanoyl)-beta-D-glucosaminyl 1-phosphate + UDP-2,3-bis(3-hydroxytetradecanoyl)glucosamine => proton + Lipid A Disaccharide + UDP | cytosol | 2.4.1.182 | - | -
Tetraacyldisaccharide 4kinase | ATP + Lipid A Disaccharide => ADP + proton + 2,3,23-Tetrakis(beta-hydroxymyristoyl)-D-glucosaminyl-1,6-beta-D-glucosamine 1,4-bisphosphate | cytosol | 2.7.1.130 | - | -
UDP-sugar hydrolase | Water + UDP-2,3-bis(3-hydroxytetradecanoyl)glucosamine => 2 proton + 2,3-Bis(3-hydroxytetradecanoyl)-beta-D-glucosaminyl 1-phosphate + UMP | cytosol | 3.6.1.54 | - | -

Subsystem: Lipopolysaccharide biosynthesis